A KEGG organism pathway
Organism: Leclercia sp. Colony189 (Prokaryotes > Bacteria > Enterobacteria > Leclercia)
Derived from the reference map by orthology, which does not show that the pathway is active here.

[Reaction sequence 1 (genes listed for only part of it)]
(1) Pyruvate => (R)-2-Methylmalate. Reaction R07399. No gene is listed for this step.
(2) (R)-2-Methylmalate <=> 2-Methylmaleate. (R)-2-Methylmalate <=> 2-Methylmaleate + H2O (R03896, EC 4.2.1.35). Catalysed by 3-isopropylmalate/(R)-2-methylmalate dehydratase large subunit: leuC (GNG29_03865); 3-isopropylmalate/(R)-2-methylmalate dehydratase small subunit: leuD (GNG29_03860).
(3) 2-Methylmaleate <=> D-erythro-3-Methylmalate. 2-Methylmaleate + H2O <=> D-erythro-3-Methylmalate (R03898, EC 4.2.1.35). Catalysed by 3-isopropylmalate/(R)-2-methylmalate dehydratase large subunit: leuC; 3-isopropylmalate/(R)-2-methylmalate dehydratase small subunit: leuD.
(4) D-erythro-3-Methylmalate <=> 2-Oxobutanoate. 2-Oxobutanoate + CO2 + NADH + H+ <=> D-erythro-3-Methylmalate + NAD+ (R00994, EC 1.1.1.85). Catalysed by 3-isopropylmalate dehydrogenase: leuB (GNG29_03870).

[Further reactions]
* Pyruvate => (S)-2-Acetolactate. (S)-2-Acetolactate + CO2 <=> 2 Pyruvate (R00226, EC 2.2.1.6). Catalysed by acetolactate synthase I/II/III large subunit: ilvB (GNG29_00125), ilvI (GNG29_03890), GNG29_18905, GNG29_22250; acetolactate synthase I/III small subunit: ilvN (GNG29_00130), ilvN (GNG29_03895); acetolactate synthase II small subunit: ilvM (GNG29_22245).
* Itaconate <=> Itaconyl-CoA. ATP + Itaconate + CoA <=> ADP + Orthophosphate + Itaconyl-CoA (R02404, EC 6.2.1.5). Catalysed by succinyl-CoA synthetase alpha subunit: sucD (GNG29_06605); succinyl-CoA synthetase beta subunit: sucC (GNG29_06600).

[Compounds on the reference map, across all species]
Pyruvate; Acetyl-CoA; L-Glutamate; 2-Oxoglutarate; Acetate; Glyoxylate; Propanoyl-CoA; 2-Oxobutanoate; cis-Aconitate; Itaconate; Itaconyl-CoA; 4-Methylene-L-glutamate; (R)-Acetoin; (3S)-Citramalyl-CoA; 4-Methylene-L-glutamine; Mesaconate; 2-Methylmaleate; trans-Aconitate; (R)-2-Methylmalate; (S)-2-Methylmalate; 2-Hydroxyglutarate; Propanoyl phosphate; L-threo-3-Methylaspartate; (S)-2-Acetolactate; L-erythro-3-Methylmalyl-CoA; 2-Methylfumaryl-CoA; L-threo-3-Methylmalate; Methyloxaloacetate; D-threo-3-Methylmalate; D-erythro-3-Methylmalate; Parapyruvate; 4-Hydroxy-4-methylglutamate; 4-Methylene-2-oxoglutarate; 4-Methyl-L-glutamate; 2-Hydroxyparaconate

Name of this pathway: C5-Branched dibasic acid metabolism - Leclercia sp. Colony189
KEGG pathway ler00660
Class: Metabolism > Carbohydrate metabolism

[Related pathways]
* Glycolysis / Gluconeogenesis; Citrate cycle (TCA cycle); Alanine, aspartate and glutamate metabolism; Valine, leucine and isoleucine biosynthesis; Pyruvate metabolism; Propanoate metabolism; Nicotinate and nicotinamide metabolism
